Cell wall biosynthesis in Escherichia coli FVEC1302
Subsystem of AGORA2 Escherichia coli FVEC1302, a genome-scale metabolic model of Escherichia coli FVEC1302, version 2.01. It holds 39 reactions and 37 genes.

- CMP + 2 proton + Plasmenylethanolamine ⇌ 1-Alkenyl-2-acylglycerol + CDP-ethanolamine(1-) in the cytosol. R07384, encoded by ECFG_RS21865 or WP_000964122.1.
- Ethanolamine → Acetaldehyde + Ammonium in the cytosol. Ethanolamine ammonia-lyase (EC 4.3.1.7), encoded by (WP_000769961.1 or ECFG_RS08765) or (ECFG_RS08770 or WP_000372321.1) or (WP_000423742.1 or ECFG_RS15555).
- Ethanolamine + hydrogenphosphate → (2-Aminoethyl)phosphonate + Hydrogen peroxide in the cytosol. Ethanolamine phosphorylase (EC 4.99.1.-), encoded by ECFG_RS03600.
- Acetyl-CoA + D-Glucosamine 1-phosphate → N-Acetyl-D-glucosamine 1-phosphate + Coenzyme A + proton in the cytosol. glucosamine-1-phosphate N-acetyltransferase (EC 2.3.1.157), encoded by 656379.3.4586_5_4.peg.
- ATP + Ammonium + Undecaprenyl-diphospho-N-acetylmuramoyl-(N-acetylglucosamine)-L-alanyl-D-glutamyl-L-lysyl-D-alanyl-D-alanine → ADP + proton + hydrogenphosphate + Undecaprenyl-diphospho-N-acetylmuramoyl-(N-acetylglucosamine)-L-alanyl-D-glutaminyl-L-lysyl-D-alanyl-D-alanine in the cytosol. glutamine synthetase (uaaAgld) (EC 6.3.1.2), encoded by ECFG_RS00940.
- 3-hydroxyadipyl-CoA + Nicotinamide adenine dinucleotide → 2 proton + Nicotinamide adenine dinucleotide - reduced + 3-Oxoadipyl-CoA in the cytosol. 3-hydroxybutyryl-CoA dehydrogenase (EC 1.1.1.157), no gene assigned.
- Glycerol 3-phosphate + fa6coa,Iso-C16:0 CoA Isohexadecanoyl-CoA ⇌ 1-hexadecanoyl-sn-glycerol 3-phosphate + Coenzyme A in the cytosol. Hexadecanoyl(palmitoyl)-glycerol-3-phosphate O-acyltransferase, encoded by (WP_001272796.1 or ECFG_RS24215) or (ECFG_RS16055 and ECFG_RS04995).
- D-Glucosamine 1-phosphate ⇌ D-Glucosamine 6-phosphate in the cytosol. phosphoglucosamine mutase (EC 5.4.2.10), encoded by 656379.3.3919_3.peg.
- Glycerol 3-phosphate + Stearoyl-CoA (n-C18:0CoA) → 1-octadecanoyl-sn-glycerol 3-phosphate + Coenzyme A in the cytosol. Stearoyl-glycerol-3-phosphate O-acyltransferase, encoded by (ECFG_RS24215 or WP_001272796.1) or (ECFG_RS16055 and ECFG_RS04995).
- Glycerol 3-phosphate + Tetradecanoyl-CoA (n-C14:0CoA) ⇌ 1-tetradecanoyl-sn-glycerol 3-phosphate + Coenzyme A in the cytosol. Tetradecanoyl-CoA(myristoyl)-glycerol-3-phosphate O-acyltransferase, encoded by (WP_001272796.1 or ECFG_RS24215) or (ECFG_RS16055 and ECFG_RS04995).
- dTDP-4-dehydro-6-deoxy-alpha-D-glucose(2-) + L-glutamate → 2-Oxoglutarate + dTDP-4-amino-4,6-dideoxy-D-galactose in the cytosol. dTDP-4-amino-4,6-dideoxy-D-glucose transaminase (EC 2.6.1.59), encoded by ECFG_RS01305.
- Acetyl-CoA + dTDP-4-amino-4,6-dideoxy-D-galactose → Coenzyme A + dTDP-4-acetamido-4,6-dideoxy-D-galactose + proton in the cytosol. dTDP-4-amino-4,6-dideoxy-D-glucose acetyltransferase (EC 2.3.1.210), encoded by ECFG_RS01310.
- dTDP-4-dehydro-6-deoxy-alpha-D-glucose(2-) → dTDP-4-dehydro-6-deoxy-L-mannose(2-) in the cytosol. DTDP-4-Dehydrorhamnose 3, 5-Epimerase (EC 5.1.3.13), no gene assigned.
- Myristoyllipoteichoic acid (n=24), linked, unsubstituted + 24 UDP-N-acetyl-alpha-D-glucosamine(2-) ⇌ 24 proton + Myristoyllipoteichoic acid (n=24), linked, N-acetyl-D-glucosamine + 24 UDP in the cytosol. myristoyl-lipoteichoic acid synthesis (n=24), linked, N-acetylglucosamine substituted (EC 2.7.8.-), encoded by ECFG_RS01340.
- Palmitoyllipoteichoic acid (n=24), linked, unsubstituted + 24 UDP-N-acetyl-alpha-D-glucosamine(2-) ⇌ 24 proton + Palmitoyllipoteichoic acid (n=24), linked, N-acetyl-D-glucosamine + 24 UDP in the cytosol. palmitoyl-lipoteichoic acid synthesis (n=24), linked, N-acetylglucosamine substituted (EC 2.7.8.-), encoded by ECFG_RS01340.
- Stearoyllipoteichoic acid (n=24), linked, unsubstituted + 24 UDP-N-acetyl-alpha-D-glucosamine(2-) ⇌ 24 proton + Stearoyllipoteichoic acid (n=24), linked, N-acetyl-D-glucosamine + 24 UDP in the cytosol. stearoyl-lipoteichoic acid synthesis (n=24), linked, N-acetylglucosamine substituted (EC 2.7.8.-), encoded by ECFG_RS01340.
- Anteisopentadecanoyllipoteichoic acid (n=24), linked, unsubstituted + 24 UDP-N-acetyl-alpha-D-glucosamine(2-) ⇌ Anteisopentadecanoyllipoteichoic acid (n=24), linked, N-acetyl-D-glucosamine + 24 proton + 24 UDP in the cytosol. anteisopentadecanoyl-lipoteichoic acid synthesis (n=24), linked, N-acetylglucosamine substituted (EC 2.7.8.-), encoded by ECFG_RS01340.
- Anteisoheptadecanoyllipoteichoic acid (n=24), linked, unsubstituted + 24 UDP-N-acetyl-alpha-D-glucosamine(2-) ⇌ Anteisoheptadecanoyllipoteichoic acid (n=24), linked, N-acetyl-D-glucosamine + 24 proton + 24 UDP in the cytosol. anteisoheptadecanoyl-lipoteichoic acid synthesis (n=24), linked, N-acetylglucosamine substituted (EC 2.7.8.-), encoded by ECFG_RS01340.
- Isotetradecanoyllipoteichoic acid (n=24), linked, unsubstituted + 24 UDP-N-acetyl-alpha-D-glucosamine(2-) ⇌ 24 proton + Isotetradecanoyllipoteichoic acid (n=24), linked, N-acetyl-D-glucosamine + 24 UDP in the cytosol. isotetradecanoyl-lipoteichoic acid synthesis (n=24), linked, N-acetylglucosamine substituted (EC 2.7.8.-), encoded by ECFG_RS01340.
- Isopentadecanoyllipoteichoic acid (n=24), linked, unsubstituted + 24 UDP-N-acetyl-alpha-D-glucosamine(2-) ⇌ 24 proton + Isopentadecanoyllipoteichoic acid (n=24), linked, N-acetyl-D-glucosamine + 24 UDP in the cytosol. isopentadecanoyl-lipoteichoic acid synthesis (n=24), linked, N-acetylglucosamine substituted (EC 2.7.8.-), encoded by ECFG_RS01340.
- Isohexadecanoyllipoteichoic acid (n=24), linked, unsubstituted + 24 UDP-N-acetyl-alpha-D-glucosamine(2-) ⇌ 24 proton + Isohexadecanoyllipoteichoic acid (n=24), linked, N-acetyl-D-glucosamine + 24 UDP in the cytosol. isohexadecanoyl-lipoteichoic acid synthesis (n=24), linked, N-acetylglucosamine substituted (EC 2.7.8.-), encoded by ECFG_RS01340.
- Isoheptadecanoyllipoteichoic acid (n=24), linked, unsubstituted + 24 UDP-N-acetyl-alpha-D-glucosamine(2-) ⇌ 24 proton + Isoheptadecanoyllipoteichoic acid (n=24), linked, N-acetyl-D-glucosamine + 24 UDP in the cytosol. isoheptadecanoyl-lipoteichoic acid synthesis (n=24), linked, N-acetylglucosamine substituted (EC 2.7.8.-), encoded by ECFG_RS01340.
- proton + Nicotinamide adenine dinucleotide phosphate - reduced + UDP-N-acetyl-3-O-(1-carboxyvinyl)-D-glucosamine → Nicotinamide adenine dinucleotide phosphate + UDP-N-acetylmuramate in the cytosol. UDP-N-acetylenolpyruvoylglucosamine reductase (EC 1.1.1.158), encoded by ECFG_RS00435 or WP_001016652.1.
- L-alanine + ATP + UDP-N-acetylmuramate → ADP + proton + hydrogenphosphate + UDP-N-acetylmuramoyl-L-alanine in the cytosol. UDP-N-acetylmuramoyl-L-alanine synthetase (EC 6.3.2.8), encoded by ECFG_RS21845 or (WP_000044833.1 or WP_000919226.1).
- ATP + D-Glutamate + UDP-N-acetylmuramoyl-L-alanine → ADP + proton + hydrogenphosphate + UDP-N-acetylmuramoyl-L-alanyl-D-glutamate in the cytosol. UDP-N-acetylmuramoyl-L-alanyl-D-glutamate synthetase (EC 6.3.2.9), encoded by ECFG_RS21860.
- ATP + L-lysine + UDP-N-acetylmuramoyl-L-alanyl-D-glutamate ⇌ ADP + proton + hydrogenphosphate + UDP-N-acetylmuramoyl-L-alanyl-alpha-D-glutamyl-L-lysine in the cytosol. UDP-N-acetylmuramoyl-L-alanyl-D-glutamate:L-lysine ligase, encoded by WP_000192751.1 or ECFG_RS06275.
- meso-2,6-Diaminoheptanedioate + ATP + UDP-N-acetylmuramoyl-L-alanyl-D-glutamate → ADP + proton + hydrogenphosphate + UDP-N-acetylmuramoyl-L-alanyl-D-gamma-glutamyl-meso-2,6-diaminopimelate in the cytosol. UDP-N-acetylmuramoyl-L-alanyl-D-glutamyl-meso-2,6-diaminopimelate synthetase (EC 6.3.2.13), encoded by ECFG_RS21875.
- D-Alanyl-D-alanine + ATP + UDP-N-acetylmuramoyl-L-alanyl-D-gamma-glutamyl-meso-2,6-diaminopimelate → ADP + proton + hydrogenphosphate + UDP-N-acetylmuramoyl-L-alanyl-D-glutamyl-meso-2,6-diaminopimeloyl-D-alanyl-D-alanine in the cytosol. UDP-N-acetylmuramoyl-L-alanyl-D-glutamyl-meso-2,6-diaminopimeloyl-D-alanyl-D-alanine synthetase (EC 6.3.2.15), no gene assigned.
- Undecaprenyl phosphate + UDP-N-acetylmuramoyl-L-alanyl-D-glutamyl-meso-2,6-diaminopimeloyl-D-alanyl-D-alanine → Undecaprenyl-diphospho-N-acetylmuramoyl-L-alanyl-D-glutamyl-meso-2,6-diaminopimeloyl-D-alanyl-D-alanine + UMP in the cytosol. phospho-N-acetylmuramoyl-pentapeptide-transferase (meso-2,6-diaminopimelate) (EC 2.7.8.13), encoded by WP_000964122.1 or ECFG_RS21865.
- UDP-N-acetyl-alpha-D-glucosamine(2-) + Undecaprenyl-diphospho-N-acetylmuramoyl-L-alanyl-D-glutamyl-meso-2,6-diaminopimeloyl-D-alanyl-D-alanine → proton + Undecaprenyl-diphospho-N-acetylmuramoyl-(N-acetylglucosamine)-L-ala-D-glu-meso-2,6-diaminopimeloyl-D-ala-D-ala + UDP in the cytosol. UDP-N-acetylglucosamine-N-acetylmuramyl-(pentapeptide)pyrophosphoryl-undecaprenol N-acetylglucosamine transferase (EC 2.4.1.227), encoded by ECFG_RS21850 or WP_000016559.1.
- ATP + Ammonium + Undecaprenyl-diphospho-N-acetylmuramoyl-(N-acetylglucosamine)-L-ala-D-glu-meso-2,6-diaminopimeloyl-D-ala-D-ala → ADP + proton + hydrogenphosphate + Undecaprenyl-diphospho-N-acetylmuramoyl-(N-acetylglucosamine)-L-alanyl-D-glutaminyl-meso-2,6-diaminopimeloyl-D-alanyl-D-alanine in the cytosol. glutamine synthetase (uaagmda) (EC 6.3.1.2), encoded by ECFG_RS00940.
- Peptidoglycan polymer (n-1 subunits) + proton + Undecaprenyl-diphospho-N-acetylmuramoyl-(N-acetylglucosamine)-L-ala-D-glu-meso-2,6-diaminopimeloyl-D-ala-D-ala → Peptidoglycan polymer (n subunits) + Carbon dioxide + Undecaprenyl diphosphate in the cytosol. Peptidoglycan subunit synthesis, encoded by ECFG_RS21570 or ECFG_RS03495.
- Water + Undecaprenyl diphosphate → proton + hydrogenphosphate + Undecaprenyl phosphate in the cytosol. undecaprenyl-diphosphatase (EC 3.6.1.27), encoded by ECFG_RS05005 or WP_001309379.1 or WP_001305111.1.
- UDP-N-acetyl-alpha-D-glucosamine(2-) + Undecaprenyl phosphate → UMP + Undecaprenyl diphospho N-acetyl-glucosamine in the cytosol. UDP-N-acetylglucosamine:undecaprenylphosphate N-acetylglucosamine -1-phosphate transferase (EC 2.7.8.33), encoded by ECFG_RS01340.
- UDP-N-acetylmuramoyl-L-alanyl-gamma-D-glutamyl-L-lysyl-D-alanyl-D-alanine + Undecaprenyl phosphate → Undecaprenyl-diphospho-N-acetylmuramoyl-L-alanyl-gamma-D-glutamyl-L-lysyl-D-alanyl-D-alanine + UMP in the cytosol. phospho-N-acetylmuramoyl-pentapeptide-transferase (gamma-glutamate) (EC 2.7.8.13), encoded by ECFG_RS21865 or WP_000964122.1.
- Undecaprenyl-diphospho-N-acetylmuramoyl-L-alanyl-gamma-D-glutamyl-L-lysyl-D-alanyl-D-alanine + UDP-N-acetyl-alpha-D-glucosamine(2-) → proton + Undecaprenyl-diphospho-N-acetylmuramoyl-(N-acetylglucosamine)-L-alanyl-gamma-D-glutamyl-L-lysyl-D-alanyl-D-alanine + UDP in the cytosol. UDP-N-acetylglucosamine-N-acetylmuramyl-(pentapeptide)pyrophosphoryl-undecaprenol N-acetylglucosamine transferase (EC 2.4.1.227), encoded by ECFG_RS21850 or WP_000016559.1.
- ATP + Ammonium + Undecaprenyl-diphospho-N-acetylmuramoyl-(N-acetylglucosamine)-L-alanyl-gamma-D-glutamyl-L-lysyl-D-alanyl-D-alanine → ADP + proton + hydrogenphosphate + Undecaprenyl-diphospho-N-acetylmuramoyl-(N-acetylglucosamine)-L-alanyl-D-isoglutaminyl-L-lysyl-D-alanyl-D-alanine in the cytosol. glutamine synthetase (uaaGgla) (EC 6.3.1.2), encoded by ECFG_RS00940.
- Farnesyl diphosphate + 8 Isopentenyl diphosphate → 8 Diphosphate + Undecaprenyl diphosphate in the cytosol. Undecaprenyl diphosphate synthase (EC 2.5.1.31), encoded by ECFG_RS21460.
- 2-Octaprenyl-6-methoxy-1,4-benzoquinone + S-Adenosyl-L-methionine → 2-Octaprenyl-3-methyl-6-methoxy-1,4-benzoquinone + S-Adenosyl-L-homocysteine + proton in the cytosol. URFGTT (EC 2.1.1.-), encoded by 656379.3.5068_13.peg.

Genes: ECFG_RS01340, WP_000192751.1, ECFG_RS06275, ECFG_RS21865, WP_000964122.1, WP_000769961.1, ECFG_RS08765, ECFG_RS08770, WP_000372321.1, WP_000423742.1, ECFG_RS15555, ECFG_RS03600, 656379.3.4586_5_4.peg, ECFG_RS00940, WP_001272796.1, ECFG_RS24215, ECFG_RS16055, ECFG_RS04995, ECFG_RS21570, ECFG_RS03495, 656379.3.3919_3.peg, ECFG_RS01310, ECFG_RS01305, ECFG_RS21875, ECFG_RS21850, WP_000016559.1, ECFG_RS21860, ECFG_RS21845, WP_000044833.1, WP_000919226.1, ECFG_RS00435, WP_001016652.1, ECFG_RS05005, WP_001309379.1, WP_001305111.1, ECFG_RS21460, 656379.3.5068_13.peg